AGORA2 Salmonella enterica subsp enterica serovar Agona str 06 O 05: N-glycan degradation
Organism: Salmonella enterica subsp enterica serovar Agona str 06 O 05
8 reactions and 9 genes.

1. alpha-L-fucoside fucohydrolase (AFFH)
   alpha-L-Fucoside + Water ⇌ L-fucose + alcohol  (cytosol)
   Genes: WP_000024783.1

2. CMP-N-acetylneuraminate:alpha-N-acetylneuraminyl-2,3-beta-D-galactoside alpha-2,8-N-acetylneuraminyltransferase (ANANBGANANT)
   CMP-N-acetyl-beta-neuraminate(2-) + alpha-N-acetylneuraminosyl-(2->3)-beta-D-galactosyl-(1->4)-beta-D-glucosylceramide(1-) ⇌ CMP + GD3 + proton  (cytosol)
   Genes: WP_000348074.1 or SA06_RS15960

3. CMP-N-acetylneuraminate:alpha-N-acetylneuraminyl-2,3-beta-D-galactoside alpha-2,8-N-acetylneuraminyltransferase (ANANGAANT)
   alpha-N-Acetylneuraminyl-2,3-beta-D-galactosyl-R + CMP-N-acetyl-beta-neuraminate(2-) ⇌ alpha-N-Acetylneuraminyl-2,8-alpha-N-acetylneuraminyl-2,3-beta-D- galactosyl-R + CMP + proton  (cytosol)
   Genes: SA06_RS15960 or WP_000348074.1

4. Acylneuraminyl hydrolase (ANH)
   N-acetylneuraminate + GT1b ⇌ GQ1 + Water  (cytosol)
   Genes: WP_000871527.1 or SA06_RS22690

5. Acylneuraminyl hydrolase (ANMNLH)
   N-acetylneuraminate + D-galactosyl-N-acylsphingosine + proton ⇌ N-Acetylneuraminyl-Galactosylceramide + Water  (cytosol)
   Genes: WP_000871527.1 or SA06_RS22690

6. beta-L-galactose-1-phosphate phosphohydrolase (BGALPPH)
   D-galactopyranose 1-phosphate + Water ⇌ L-Galactose + hydrogenphosphate  (cytosol)
   Genes: WP_000830109.1

7. Dolichyl-beta-D-mannosyl-phosphate dolichylphosphohydrolase (DCLMPDOH)
   Dolichyl phosphate D-mannose, human liver homolog + 10 Water ⇌ dolichyl phosphate(2-) + 10 proton + 10 D-Mannose  (cytosol)
   Genes: WP_000595626.1

8. UDP-alpha-D-galactose:D-galactosyl-(1->4)-beta-D-glucosyl-R 3-beta-galactosyltransferase (GALGGT)
   D-Galactosyl-1,4-beta-D-glucosyl-R + UDP-D-galactose(2-) ⇌ D-Galactosyl-1,3-beta-D-galactosyl-1,4-beta-D-glucosyl-R + proton + UDP  (cytosol)
   Genes: WP_000741214.1 or SA06_RS27990